One subsystem of Lactobacillus crustorum JCM 15951 (Tjmoutinho/Lactobacillus), a genome-scale metabolic model of Companilactobacillus crustorum: 7 reactions and 8 genes.
The model file names no subsystems; reactions are grouped by the subsystem or pathway that their identifiers have in BiGG, VMH, KEGG or MetaCyc, so a group may be only a fragment of its pathway.

1. Methylthioadenosine methylthioribohydrolase, EC 3.2.2.16, 3.2.2.9
   H2O + 5-Methylthioadenosine <-> Adenine + 5-Methylthio-D-ribose  (cytosol)
   Genes: 1423737_._3_._peg_._409 and 1423737_._3_._peg_._409

2. S-Adenosyl-L-homocysteine homocysteinylribohydrolase, EC 3.2.2.9
   H2O + S-Adenosyl-homocysteine <-> Adenine + S-Ribosylhomocysteine  (cytosol)
   Genes: 1423737_._3_._peg_._409 and 1423737_._3_._peg_._409

3. ATP:L-methionine S-adenosyltransferase, EC 2.5.1.6
   H2O + ATP + L-Methionine -> Phosphate + PPi + S-Adenosyl-L-methionine + H+  (cytosol)
   Genes: 1423737_._3_._peg_._867

4. 3-Mercaptolactate:NAD+ oxidoreductase, EC 1.1.1.27
   NAD + 3-Mercaptolactate <-> NADH + H+ + Mercaptopyruvate  (cytosol)
   Genes: 1423737_._3_._peg_._1066 or 1423737_._3_._peg_._1946 or 1423737_._3_._peg_._1947

5. S-Adenosyl-L-homocysteine hydrolase, EC 3.3.1.1
   H2O + S-Adenosyl-homocysteine <-> Homocysteine + Adenosine  (cytosol)
   Genes: 1423737_._3_._peg_._98

6. O3-acetyl-L-serine:hydrogen-sulfide 2-amino-2-carboxyethyltransferase, EC 2.5.1.47, 2.5.1.65
   H2S + O-Acetyl-L-serine -> Acetate + L-Cysteine  (cytosol)
   Genes: 1423737_._3_._peg_._623

7. L-Cysteine hydrogen-sulfide-lyase (deaminating; pyruvate-forming), EC 4.1.99.1, 4.4.1.1, 4.4.1.28
   H2O + L-Cysteine -> NH3 + Pyruvate + H+ + H2S  (cytosol)
   Genes: 1423737_._3_._peg_._892

Genes: 1423737_._3_._peg_._409, 1423737_._3_._peg_._623, 1423737_._3_._peg_._892, 1423737_._3_._peg_._867, 1423737_._3_._peg_._1066, 1423737_._3_._peg_._1946, 1423737_._3_._peg_._1947, 1423737_._3_._peg_._98

Subsystem: Cysteine and methionine metabolism